AGORA2 Escherichia coli P0302293 3, a genome-scale metabolic model of Escherichia coli P0302293 3: subsystems with one or two reactions

Carbon fixation pathways in prokaryotes
- 3-hydroxypropanoyl-CoA(4-) <=> H2O + acryloyl-CoA(4-) in the cytosol. 3-Hydroxypropionyl-CoA hydro-lyase, encoded by ECP03022933_RS21040 or ECP03022933_RS12400.

Benzoate degradation
- CoA + 3-Oxoadipyl-CoA => Acetyl-CoA + Succinyl-CoA in the cytosol. 3-oxoadipyl-CoA thiolase (EC 2.3.1.174), no gene assigned.

Aminobenzoate degradation
- 4-nitrophenyl phosphate(2-) + H2O => H+ + phosphate + 4-Hydroxynitrobenzene, p-Nitrophenol in the cytosol. 4-Nitrophenyl phosphate phosphohydrolase (EC 3.1.3.1, 3.1.3.2, 3.1.3.41), encoded by ECP03022933_RS02095.
- Benzamide + H2O => benzoate + Ammonium in the cytosol. Acylamide aminohydrolase (EC 3.5.1.4), encoded by ECP03022933_RS01250.

Beta-alanine metabolism
- 4-Aminobutanal + H2O + NAD+ => 4-Aminobutanoate + 2 H+ + NADH in the cytosol. Aminobutyraldehyde Dehydrogenase (EC 1.2.1.-, 1.2.1.19, 1.2.1.3), encoded by ECP03022933_RS09380.
- L-aspartate + H+ => beta-alanine + CO2 in the cytosol. Aspartate 1-Decarboxylase (EC 4.1.1.11, 4.1.1.15), encoded by 1116074.3.127.peg.

Transport, extracellular
- Benzamide [extracellular space] <=> Benzamide [periplasm]. Benzamide diffusion extracellular to periplasm, no gene assigned.

Biosynthesis of siderophore group nonribosomal peptides
- H2O + Isochorismate => 2,3-Dihydro-2,3-dihydroxybenzoate + Pyruvate in the cytosol. isochorismatase (EC 3.3.2.1), encoded by ECP03022933_RS03285.
- 2,3-Dihydro-2,3-dihydroxybenzoate + NAD+ <=> 2,3-Dihydroxybenzoate + H+ + NADH in the cytosol. 2,3-dihydro-2,3-dihydroxybenzoate dehydrogenase (EC 1.3.1.28), encoded by ECP03022933_RS03290.

Nucleotide sugar metabolism
- dTTP + D-Glucose 1-phosphate + H+ => dTDP-glucose(2-) + Diphosphate in the cytosol. Glucose-1-Phosphate Thymidylyltransferase (EC 2.7.7.24), encoded by ECP03022933_RS20735 or ECP03022933_RS10910 or ECP03022933_RS02000.
- dTDP-glucose(2-) => dTDP-4-dehydro-6-deoxy-alpha-D-glucose(2-) + H2O in the cytosol. DTDPglucose 4, 6-Dehydratase (EC 4.2.1.46), encoded by ECP03022933_RS20730 or ECP03022933_RS10920 or ECP03022933_RS10850.

Heparan sulfate degradation
- H2O + Lactulose => D-Fructose + D-Galactose in the cytosol. B-galactosidase (Lactulose), encoded by 1116074.3.3355_12.peg or 1116074.3.373_12.peg.

tRNA Charging
- L-Glutamyl-tRNA(Glu) + H+ + NADPH => L-Glutamate 1-semialdehyde + NADP+ + tRNA (Glu) in the cytosol. glutamyl-tRNA reductase (EC 1.2.1.70), encoded by ECP03022933_RS06645.
- ATP + L-glutamate + tRNA (Glu) => AMP + L-Glutamyl-tRNA(Glu) + Diphosphate in the cytosol. Glutamyl-tRNA synthetase (EC 6.1.1.17), encoded by ECP03022933_RS12635.

Miscellaneous
- CO2 + H2O <=> H+ + Bicarbonate in the cytosol. Carboxylic Acid Dissociation (EC 4.2.1.1), encoded by ECP03022933_RS01900 or ECP03022933_RS00620.

Squalene and cholesterol synthesis
- Isopentenyl diphosphate <=> Dimethylallyl diphosphate in the cytosol. Isopentenyl-Diphosphate D-Isomerase (EC 5.3.3.2), encoded by ECP03022933_RS15905.

Oxidative phosphorylation
- H2O + Diphosphate => H+ + 2 phosphate in the cytosol. Inorganic Diphosphatase (EC 3.6.1.1), encoded by ECP03022933_RS23050.

Selenoamino acid metabolism
- ATP + H2O + Selenide => AMP + phosphate + Selenophosphate in the cytosol. Selenophosphate Synthase (EC 2.7.9.3), encoded by ECP03022933_RS08885.

Naphthalene degradation
- Naphthyl-2-methyl-succinic acid + Succinyl-CoA <=> Naphthyl-2-methyl-succinyl-CoA + Succinate in the cytosol. Acetyl-CoA:acetoacetyl-CoA transferase, alpha subunit (EC 2.8.3.8) (EC 2.8.3.-), encoded by ECP03022933_RS08515 and ECP03022933_RS08515.